Arginine and proline metabolism in an organism or community that the file does not name
Subsystem of iCTH665 (maranasgroup/iCTH669), a genome-scale metabolic model of an organism or community that the file does not name. It holds 24 reactions and 26 genes.
The model file names no subsystems; reactions are grouped by the subsystem or pathway that their identifiers have in BiGG, VMH, KEGG or MetaCyc, so a group may be only a fragment of its pathway.

1. Acetylornithine transaminase, EC 2.6.1.11
   N Acetylornithine c + 2 Oxoglutarate c <-> 2 Acetamido 5 oxopentanoate c + L Glutamate c  (cytosol)
   Genes: GenBank_acetylornithine_and_succinylornithine_aminotransferase_Clo1313_2558

2. N-acetyl-g-glutamyl-phosphate reductase, EC 1.2.1.38
   2 Acetamido 5 oxopentanoate c + NADP_c + Phosphate_c <-> n acetylglutamyl phosphate c + H plus c + NADPH_c  (cytosol)
   Genes: GenBank_N__acetyl__gamma__glutamyl__phosphate_reductase_Clo1313_2555

3. Proline oxidase (NAD), EC 1.5.1.2
   1 Pyrroline 5 carboxylate c + 2 H plus c + NADH_c -> NAD_c + L Proline c  (cytosol)
   Genes: GenBank_pyrroline__5__carboxylate_reductase_Clo1313_1551

4. N4 AcetylaminobutanalNAD oxidoreductase, EC 1.2.1.3
   H2O_c + N4 Acetylaminobutanal c + NAD_c <-> 4 Acetamidobutanoate c + 2 H plus c + NADH_c  (cytosol)
   Genes: GenBank_Aldehyde_Dehydrogenase_Clo1313_2911

5. Pyrroline-5-carboxylate reductase, EC 1.5.1.2
   1 Pyrroline 5 carboxylate c + 2 H plus c + NADPH_c -> NADP_c + L Proline c  (cytosol)
   Genes: GenBank_pyrroline__5__carboxylate_reductase_Clo1313_1551

6. Ornithine carbamoyltransferase, EC 2.1.3.3
   Carbamoylphosphate_c + Ornithine_c <-> Citrulline_c + H plus c + Phosphate_c  (cytosol)
   Genes: GenBank_ornithine_carbamoyltransferase_Clo1313_2561

7. Argininosuccinate synthase, EC 6.3.4.5
   L Aspartate c + ATP_c + Citrulline_c <-> AMP_c + L Argininosuccinate c + H plus c + PPi_c  (cytosol)
   Genes: GenBank_argininosuccinate_synthase_Clo1313_2054

8. Argininosuccinate lyase, EC 4.3.2.1
   L Argininosuccinate c <-> L Arginine c + Fumarate_c  (cytosol)
   Genes: GenBank_argininosuccinate_lyase_Clo1313_2055

9. Arginine decarboxylase, EC 4.1.1.19
   L Arginine c + H plus c <-> Agmatine_c + CO2_c  (cytosol)
   Genes: GenBank_Orn/Lys/Arg_decarboxylase_major_region_Clo1313_2592

10. Agmatinase, EC 3.5.3.11
   Agmatine_c + H2O_c -> Putrescine_c + Urea_c  (cytosol)
   Genes: GenBank_agmatinase_Clo1313_1529

11. Spermidine synthase, EC 2.5.1.16
   S Adenosylmethioninamine c + Putrescine_c -> 5 Methylthioadenosine c + H plus c + Spermidine_c  (cytosol)
   Genes: GenBank_spermidine_synthase_Clo1313_1530

12. 5  methylthioadenosine phosphorylase, EC 2.4.2.28
   5 Methylthioadenosine c + Phosphate_c <-> methylthioribose 1 phosphate c + Adenine_c  (cytosol)
   Genes: GenBank_protein_of_unknown_function_DUF152_Clo1313_1306 or GenBank_methylthioadenosine_phosphorylase_Clo1313_1606

13. 5-methylthioribose-1-phosphate isomerase, EC 5.3.1.23
   methylthioribose 1 phosphate c <-> methylthioribulose 1 phosphate c  (cytosol)
   Genes: GenBank_translation_initiation_factor,_aIF__2BI_family_Clo1313_1607

14. Glutamate-5-semialdehyde dehydrogenase, EC 1.2.1.41
   L Glutamyl 5 phosphate c + H plus c + NADPH_c -> L Glutamate5 semialdehyde c + NADP_c + Phosphate_c  (cytosol)
   Genes: GenBank_gamma__glutamyl_phosphate_reductase_Clo1313_1967

15. L-glutamate 5-semialdehyde dehydratase (spontaneous)
   L Glutamate5 semialdehyde c <-> 1 Pyrroline 5 carboxylate c + H2O_c + H plus c  (cytosol)

16. Carbamoyl-phosphate synthase (glutamine-hydrolysing), EC 6.3.5.5
   2 ATP_c + CO2_c + L Glutamine c + 2 H2O_c -> 2 ADP_c + Carbamoylphosphate_c + L Glutamate c + 3 H plus c + Phosphate_c  (cytosol)
   Genes: GenBank_carbamoyl__phosphate_synthase,_small_subunit_Clo1313_1267 or GenBank_carbamoyl__phosphate_synthase,_large_subunit_Clo1313_1268 or GenBank_carbamoyl__phosphate_synthase,_small_subunit_Clo1313_2559 or GenBank_carbamoyl__phosphate_synthase,_large_subunit_Clo1313_2560

17. Glutamate 5-kinase, EC 2.7.2.11
   ATP_c + L Glutamate c -> ADP_c + L Glutamyl 5 phosphate c  (cytosol)
   Genes: GenBank_glutamate_5__kinase_Clo1313_2439

18. N-acetylglutamate synthase, EC 2.3.1.1
   Acetyl CoA c + L Glutamate c -> N Acetyl L glutamate c + CoA_c + H plus c  (cytosol)
   Genes: GenBank_arginine_biosynthesis_bifunctional_protein_ArgJ_Clo1313_2150

19. Acetylglutamate kinase, EC 2.7.2.8
   N Acetyl L glutamate c + ATP_c -> n acetylglutamyl phosphate c + ADP_c  (cytosol)
   Genes: GenBank_acetylglutamate_kinase_Clo1313_2556

20. Adenosylmethionine decarboxylase, EC 4.1.1.50
   S Adenosyl L methionine c + H plus c -> S Adenosylmethioninamine c + CO2_c  (cytosol)
   Genes: GenBank_S__adenosylmethionine_decarboxylase_proenzyme_Clo1313_1509

21. Aminopropylcadaverine synthase, EC 2.5.1.16
   Cadaverine_c + S Adenosylmethioninamine c -> 5 Methylthioadenosine c + H plus c + N-3-aminopropyl-1,5-diaminopentane  (cytosol)
   Genes: GenBank_spermidine_synthase_Clo1313_1530

22. Ornithine Decarboxylase, EC 4.1.1.17
   H plus c + Ornithine_c -> CO2_c + Putrescine_c  (cytosol)

23. L erythro 4 Hydroxyglutamate2 oxoglutarate aminotransferase, EC 2.6.1.1, 2.6.1.23
   4 Hydroxy L glutamate c + 2 Oxoglutarate c <-> 4 Hydroxy 2 oxoglutarate c + L Glutamate c  (cytosol)
   Genes: GenBank_aminotransferase_class_I_and_II_Clo1313_1467 or GenBank_aminotransferase_class_I_and_II_Clo1313_1657

24. D-4-Hydroxy-2-oxoglutarate glyoxylate-lyase, EC 4.1.1.3, 4.1.2.14, 4.1.3.16
   4 Hydroxy 2 oxoglutarate c <-> Glyoxalate_c + Pyruvate_c  (cytosol)
   Genes: GenBank_Conserved_carboxylase_region_Clo1313_1523 or GenBank_sodium_ion__translocating_decarboxylase,_beta_subunit_Clo1313_1712

Genes: GenBank_glutamate_5__kinase_Clo1313_2439, GenBank_arginine_biosynthesis_bifunctional_protein_ArgJ_Clo1313_2150, GenBank_Conserved_carboxylase_region_Clo1313_1523, GenBank_sodium_ion__translocating_decarboxylase,_beta_subunit_Clo1313_1712, GenBank_carbamoyl__phosphate_synthase,_small_subunit_Clo1313_1267, GenBank_carbamoyl__phosphate_synthase,_large_subunit_Clo1313_1268, GenBank_carbamoyl__phosphate_synthase,_small_subunit_Clo1313_2559, GenBank_carbamoyl__phosphate_synthase,_large_subunit_Clo1313_2560, GenBank_argininosuccinate_lyase_Clo1313_2055, GenBank_agmatinase_Clo1313_1529, GenBank_pyrroline__5__carboxylate_reductase_Clo1313_1551, GenBank_ornithine_carbamoyltransferase_Clo1313_2561, GenBank_protein_of_unknown_function_DUF152_Clo1313_1306, GenBank_methylthioadenosine_phosphorylase_Clo1313_1606, GenBank_spermidine_synthase_Clo1313_1530, GenBank_argininosuccinate_synthase_Clo1313_2054, GenBank_acetylornithine_and_succinylornithine_aminotransferase_Clo1313_2558, GenBank_acetylglutamate_kinase_Clo1313_2556, GenBank_gamma__glutamyl_phosphate_reductase_Clo1313_1967, GenBank_N__acetyl__gamma__glutamyl__phosphate_reductase_Clo1313_2555, GenBank_translation_initiation_factor,_aIF__2BI_family_Clo1313_1607, GenBank_Aldehyde_Dehydrogenase_Clo1313_2911, GenBank_aminotransferase_class_I_and_II_Clo1313_1467, GenBank_aminotransferase_class_I_and_II_Clo1313_1657, GenBank_S__adenosylmethionine_decarboxylase_proenzyme_Clo1313_1509, GenBank_Orn/Lys/Arg_decarboxylase_major_region_Clo1313_2592